One subsystem of 1261060.4 (emmamglass/bacterialvaginosis_interactions), a genome-scale metabolic model of Gardnerella vaginalis JCP7672: 3 reactions and 2 genes.
The model file names no subsystems; reactions are grouped by the subsystem or pathway that their identifiers have in BiGG, VMH, KEGG or MetaCyc, so a group may be only a fragment of its pathway.
Identifiers like gvh:HMPREF9231_0704 are KEGG genes, often of other species, which seem to stand in for this genome's matching genes.

reaction | equation | compartment | EC | gene rule | PMID
O-Phospho-4-hydroxy-L-threonine phospho-lyase (adding water) | 4-(Phosphonooxy)-threonine + H2O → 4-Hydroxy-L-threonine + Phosphate | cytosol | 4.2.3.1 | gvh:HMPREF9231_0704 | -
PYRIDOXINE-4-DEHYDROGENASE-RXN | Pyridoxol + NADP ⇌ Pyridoxal + NADPH + H+ | cytosol | 1.1.1.65 | gvg:HMPREF0421_20336 | -
ATP:pyridoxal 5'-phosphotransferase | ATP + Pyridoxal ⇌ Pyridoxal phosphate + ADP + H+ | cytosol | 2.7.1.35 | - | -

Subsystem: Vitamin B6 metabolism